One subsystem of AGORA2 Escherichia coli TW00353, a genome-scale metabolic model of Escherichia coli TW00353, version 2.01: 16 reactions and 9 genes.

- Glyceraldehyde 3-phosphate + H+ + Pyruvate -> CO2 + 1-deoxy-D-xylulose 5-phosphate in the cytosol. 1-deoxy-D-xylulose 5-phosphate synthase (EC 4.1.3.37), encoded by 1005564.3.609.peg.
- 1-deoxy-D-xylulose 5-phosphate + H+ + NADPH <-> 2-C-methyl-D-erythritol 4-phosphate + NADP+ in the cytosol. 1-deoxy-D-xylulose reductoisomerase, reversible (EC 1.1.1.267), encoded by BD92_RS21630.
- 2-C-methyl-D-erythritol 4-phosphate + CTP + H+ -> 4-(cytidine 5-diphospho)-2-C-methyl-D-erythritol + Diphosphate in the cytosol. 2-C-methyl-D-erythritol 4-phosphate cytidylyltransferase (EC 2.7.7.60), encoded by BD92_RS08785.
- 4-(cytidine 5-diphospho)-2-C-methyl-D-erythritol + ATP -> 2-phospho-4-(cytidine 5-diphospho)-2-C-methyl-D-erythritol + ADP + H+ in the cytosol. 4-(cytidine 5-diphospho)-2-C-methyl-D-erythritol kinase (EC 2.7.1.148), encoded by BD92_RS16095.
- 2-phospho-4-(cytidine 5-diphospho)-2-C-methyl-D-erythritol -> 2-C-methyl-D-erythritol 2,4-cyclodiphosphate + CMP in the cytosol. 2-C-methyl-D-erythritol 2,4-cyclodiphosphate synthase (EC 4.6.1.12), encoded by BD92_RS08790.
- 2-C-methyl-D-erythritol 2,4-cyclodiphosphate + NADH -> 1-hydroxy-2-methyl-2-(E)-butenyl 4-diphosphate + H2O + NAD+ in the cytosol. 2C-methyl-D-erythritol 2,4 cyclodiphosphate dehydratase (EC 1.17.7.1), encoded by BD92_RS09840.
- 1-hydroxy-2-methyl-2-(E)-butenyl 4-diphosphate + H+ + NADH -> Dimethylallyl diphosphate + H2O + NAD+ in the cytosol. 1-hydroxy-2-methyl-2-(E)-butenyl 4-diphosphate reductase (dmpp) (EC 1.17.1.2), encoded by BD92_RS22325.
- 1-hydroxy-2-methyl-2-(E)-butenyl 4-diphosphate + H+ + NADPH <-> Dimethylallyl diphosphate + H2O + NADP+ in the cytosol. 4-hydroxy-3-methylbut-2-enyl diphosphate reductase (NADP), reversible (EC 1.17.1.2), encoded by BD92_RS22325.
- 1-hydroxy-2-methyl-2-(E)-butenyl 4-diphosphate + H+ + NADH -> H2O + Isopentenyl diphosphate + NAD+ in the cytosol. 1-hydroxy-2-methyl-2-(E)-butenyl 4-diphosphate reductase (ipdp) (EC 1.17.1.2), encoded by BD92_RS22325.
- 2-trans,6-trans,10-trans-geranylgeranyl diphosphate(3-) + Isopentenyl diphosphate -> all-trans-Pentaprenyl diphosphate + Diphosphate in the cytosol. geranylgeranyltranstransferase (EC 2.5.1.81), encoded by BD92_RS06440.
- Isopentenyl diphosphate + all-trans-Pentaprenyl diphosphate -> all-trans-Hexaprenyl diphosphate + Diphosphate in the cytosol. trans-pentaprenyltranstransferase (EC 2.5.1.90), encoded by BD92_RS06440.
- all-trans-Hexaprenyl diphosphate + Isopentenyl diphosphate -> all-trans-Heptaprenyl diphosphate + Diphosphate in the cytosol. trans-hexaprenyltranstransferase (EC 2.5.1.30), encoded by BD92_RS06440.
- all-trans-Heptaprenyl diphosphate + Isopentenyl diphosphate -> all-trans-Octaprenyl diphosphate + Diphosphate in the cytosol. all-trans-Heptaprenyltransferase (EC 2.5.1.90), encoded by BD92_RS06440.
- Farnesyl diphosphate + 4 Isopentenyl diphosphate -> all-trans-Heptaprenyl diphosphate + 4 Diphosphate in the cytosol. prenyl transferase (EC 2.5.1.30), no gene assigned.
- 1-hydroxy-2-methyl-2-(E)-butenyl 4-diphosphate + H+ + NADPH -> H2O + Isopentenyl diphosphate + NADP+ in the cytosol. isopentenyl-diphosphateNAD(P)+ oxidoreductase (EC 1.17.1.2), encoded by BD92_RS22325.
- 4-hydroxybenzoate + all-trans-Nonaprenyl diphosphate; solanesyl diphosphate <-> Nonaprenyl-4-hydroxybenzoate + Diphosphate in the cytosol. solanesyl-diphosphate:4-hydroxybenzoate nonaprenyltransferase, encoded by BD92_RS02070.

Genes: BD92_RS16095, BD92_RS22325, BD92_RS21630, 1005564.3.609.peg, BD92_RS06440, BD92_RS09840, BD92_RS08790, BD92_RS08785, BD92_RS02070

Subsystem: Terpenoid backbone biosynthesis